AGORA2 Enterococcus faecium EnGen0375: Fructose and mannose metabolism
Organism: Enterococcus faecium EnGen0375
19 reactions and 36 genes.

1. ATP:erythritol 4-phosphotransferase (ETLPT)
   ATP + Erythritol ⇌ ADP + D-Erythritol 4-phosphate  (cytosol)
   Genes: I575_RS05550 or WP_002294668.1

2. Fucokinase (FK), EC 2.7.1.52
   ATP + L-fucose → ADP + L-Fucose 1-phosphate + H+  (cytosol)
   Genes: pfkB or I575_RS10025 or I575_RS06005 or WP_002331209.1

3. mannitol-1-phosphate 5-dehydrogenase (M1PD), EC 1.1.1.17
   D-Mannitol 1-phosphate + NAD+ ⇌ D-Fructose 6-phosphate + H+ + NADH  (cytosol)
   Genes: (I575_RS13785 or E6A31_RS10555) or (I575_RS13785 or E6A31_RS10555)

4. ADP:D-fructose-6-phosphate 1-phosphotransferase (ADP1P)
   ADP + D-Fructose 6-phosphate ⇌ AMP + D-Fructose 1,6-bisphosphate + H+  (cytosol)
   Genes: I575_RS09360 or rbsK

5. ITP:D-fructose-6-phosphate 1-phosphotransferase (ITPF6PT)
   D-Fructose 6-phosphate + ITP(3-) ⇌ D-Fructose 1,6-bisphosphate + H+ + IDP(3-)  (cytosol)
   Genes: I575_RS09420 or E6A31_RS02690 or I575_RS06285 or I575_RS16395

6. Mannose-6-Phosphate Isomerase (MAN6PI), EC 5.3.1.8
   D-Mannose 6-phosphate ⇌ D-Fructose 6-phosphate  (cytosol)
   Genes: I575_RS13825 or manA

7. sorbitol-6-phosphate dehydrogenase (SBTPD), EC 1.1.1.140
   NAD+ + D-Sorbitol 6-phosphate ⇌ D-Fructose 6-phosphate + H+ + NADH  (cytosol)
   Genes: (E6A31_RS07170 or I575_RS10385) or (I575_RS10385 or E6A31_RS07170)

8. UTP:D-Fructose-6-Phosphate 1-Phosphotransferase (r0191)
   D-Fructose 6-phosphate + UTP → D-Fructose 1,6-bisphosphate + H+ + UDP  (cytosol)
   Genes: I575_RS16395 or I575_RS06285 or E6A31_RS02690 or I575_RS09420

9. Alpha-galactosidase (EC 3.2.1.22) (MANA4)
   H2O + mannotriose (beta-1,4) ⇌ D-Galactose + Melibiose  (cytosol)
   Genes: E6A31_RS07485 or I575_RS10090

10. mannitol:NAD+ 1-oxidoreductase (MNLOR)
   D-Mannitol + NAD+ ⇌ H+ + D-Mannose + NADH  (cytosol)
   Genes: E6A31_RS12025 or E6A31_RS06790

11. Hexokinase (D-Mannose:ATP) (HEX4), EC 2.7.1.1, 2.7.1.7
   ATP + D-Mannose → ADP + H+ + D-Mannose 6-phosphate  (cytosol)

12. Phosphomannomutase (PMANM), EC 5.4.2.8
   D-Mannose 1-phosphate ⇌ D-Mannose 6-phosphate  (cytosol)
   Genes: I575_RS15875 or WP_002286827.1

13. salicylaldehyde:NAD+ oxidoreductase (SCALDOR)
   H2O + NAD+ + Salicylaldehyde ⇌ 2 H+ + NADH + Salicylic acid, o-Hydroxybenzoic acid  (cytosol)
   Genes: I575_RS15735 or E6A31_RS02070

14. xylose isomerase (XYLI2), EC 5.3.1.5
   D-glucose ⇌ D-Fructose  (cytosol)
   Genes: I575_RS09050 or E6A31_RS08105

15. Hexokinase (D-Fructose:ATP) (HEX7), EC 2.7.1.1, 2.7.1.4
   ATP + D-Fructose → ADP + D-Fructose 6-phosphate + H+  (cytosol)

16. Ketohexokinase (KHK), EC 2.7.1.3
   ATP + D-Fructose → ADP + D-Fructose 1-phosphate + H+  (cytosol)
   Genes: I575_RS07285

17. D-Fructose 1-Phosphate D-Glyceraldehyde-3-Phosphate-Lyase (FBA2), EC 4.1.2.13
   D-Fructose 1-phosphate ⇌ Dihydroxyacetone phosphate + D-Glyceraldehyde  (cytosol)
   Genes: I575_RS05645 or I575_RS16815

18. Triokinase (TRIOK), EC 2.7.1.28
   ATP + D-Glyceraldehyde → ADP + Glyceraldehyde 3-phosphate + H+  (cytosol)
   Genes: E6A31_RS13310 or WP_002348781.1 or I575_RS07760 or I575_RS16495 or I575_RS10190

19. UTP:D-Tagatose 6-phosphate 1-phosphotransferase (r0612)
   D-Tagatose 6-phosphate + UTP ⇌ H+ + D-Tagatose 1,6-biphosphate + UDP  (cytosol)
   Genes: I575_RS06285 or I575_RS09420 or E6A31_RS02690 or I575_RS16395